Pathway: Acarbose and validamycin biosynthesis - Burkholderia multivorans ATCC BAA-247
KEGG pathway bmul00525
Organism: Burkholderia multivorans ATCC BAA-247 (Prokaryotes > Bacteria > Betaproteobacteria > Burkholderia)
Genes are placed on KEGG's reference pathway by orthology. The organism may not use every step.
Class: Metabolism > Biosynthesis of other secondary metabolites

[Reactions]
- D-Glucose 1-phosphate => dTDP-glucose. dTTP + D-Glucose 1-phosphate <=> Diphosphate + dTDP-glucose (R02328, EC 2.7.7.24). Catalysed by glucose-1-phosphate thymidylyltransferase: rfbA (NP80_883), rfbA (NP80_802).
- dTDP-glucose => dTDP-4-oxo-6-deoxy-D-glucose. dTDP-glucose <=> dTDP-4-oxo-6-deoxy-D-glucose + H2O (R06513, EC 4.2.1.46). Catalysed by dTDP-glucose 4,6-dehydratase: rfbB (NP80_882), rfbB (NP80_803).
